Arginine and proline metabolism in Brevibacterium casei S18
Subsystem of EMBL GEMs Brevibacterium casei S18, a genome-scale metabolic model of Brevibacterium casei S18. It holds 31 reactions and 32 genes.
The model file names no subsystems; reactions are grouped by the subsystem or pathway that their identifiers have in BiGG, VMH, KEGG or MetaCyc, so a group may be only a fragment of its pathway.

1. Acetylornithine transaminase, EC 2.6.1.11
   N2-Acetyl-L-ornithine + 2-Oxoglutarate <=> N-Acetyl-L-glutamate 5-semialdehyde + L-Glutamate  (cytosol)
   Genes: WP_009377684.1 or WP_009381230.1

2. N-acetyl-g-glutamyl-phosphate reductase, EC 1.2.1.38
   N-Acetyl-L-glutamate 5-semialdehyde + NADP+ + Phosphate <=> N-Acetyl-L-glutamyl 5-phosphate + H+ + NADPH  (cytosol)
   Genes: WP_009381233.1

3. N-acetylglutamate synthase, EC 2.3.1.1
   Acetyl-CoA + L-Glutamate => N-Acetyl-L-glutamate + CoA + H+  (cytosol)
   Genes: I6G93_RS17105 or WP_009381232.1

4. Acetylglutamate kinase, EC 2.7.2.8
   N-Acetyl-L-glutamate + ATP => N-Acetyl-L-glutamyl 5-phosphate + ADP  (cytosol)
   Genes: WP_009381231.1

5. Glutamate 5-kinase, EC 2.7.2.11
   ATP + L-Glutamate => ADP + L-Glutamate 5-phosphate  (cytosol)
   Genes: WP_009375432.1

6. Glutamate-5-semialdehyde dehydrogenase, EC 1.2.1.41
   L-Glutamate 5-phosphate + H+ + NADPH => L-Glutamate 5-semialdehyde + NADP+ + Phosphate  (cytosol)

7. L-glutamate 5-semialdehyde dehydratase (spontaneous)
   L-Glutamate 5-semialdehyde => 1-Pyrroline-5-carboxylate + H+ + H2O  (cytosol)
   Genes: none (spontaneous)

8. 1-pyrroline-5-carboxylate dehydrogenase, EC 1.5.1.12
   1-Pyrroline-5-carboxylate + 2 H2O + NAD+ => L-Glutamate + H+ + NADH  (cytosol)
   Genes: WP_040341696.1

9. Pyrroline-5-carboxylate reductase, EC 1.5.1.2
   1-Pyrroline-5-carboxylate + 2 H+ + NADPH => NADP+ + L-Proline  (cytosol)
   Genes: WP_009376280.1 or WP_009380596.1

10. Proline dehydrogenase, EC 1.5.99.8
   FAD + L-Proline => 1-Pyrroline-5-carboxylate + FADH2 + H+  (cytosol)
   Genes: WP_040341696.1

11. Adenosylmethionine decarboxylase, EC 4.1.1.50
   S-Adenosyl-L-methionine + H+ => S-Adenosylmethioninamine + CO2  (cytosol)

12. Spermidine synthase, EC 2.5.1.16
   S-Adenosylmethioninamine + Putrescine => 5-Methylthioadenosine + H+ + Spermidine  (cytosol)
   Genes: WP_009380751.1

13. Methylthioadenosine nucleosidase, EC 3.2.2.9
   5-Methylthioadenosine + H2O => 5-Methylthio-D-ribose + Adenine  (cytosol)

14. Aminopeptidase (pro-gly)
   H2O + L-Prolinylglycine => Glycine + L-Proline  (cytosol)
   Genes: WP_009375698.1

15. Carbamoyl-phosphate synthase (glutamine-hydrolysing), EC 6.3.5.5
   2 ATP + L-Glutamine + H2O + Bicarbonate => 2 ADP + Carbamoyl phosphate + L-Glutamate + 2 H+ + Phosphate  (cytosol)
   Genes: WP_009377157.1 or WP_009377158.1

16. Ornithine carbamoyltransferase, EC 2.1.3.3
   Carbamoyl phosphate + Ornithine <=> L-Citrulline + H+ + Phosphate  (cytosol)
   Genes: WP_009381228.1

17. Argininosuccinate synthase, EC 6.3.4.5
   L-Aspartate + ATP + L-Citrulline => AMP + N(omega)-(L-Arginino)succinate + H+ + Diphosphate  (cytosol)
   Genes: argG

18. Argininosuccinate lyase, EC 4.3.2.1
   N(omega)-(L-Arginino)succinate <=> L-Arginine + Fumarate  (cytosol)
   Genes: argG or WP_009381225.1

19. Arginine decarboxylase, EC 4.1.1.19
   L-Arginine + H+ => Agmatine + CO2  (cytosol)
   Genes: WP_009376693.1 or WP_009377688.1

20. Agmatinase, EC 3.5.3.11
   Agmatine + H2O => Putrescine + Urea  (cytosol)

21. Putrescine Transaminase, EC 2.6.1.82
   2-Oxoglutarate + Putrescine => 4-Aminobutanal + L-Glutamate  (cytosol)

22. Aminobutyraldehyde dehydrogenase, EC 1.2.1.3
   4-Aminobutanal + H2O + NAD+ => 4-Aminobutanoate + 2 H+ + NADH  (cytosol)
   Genes: WP_009377605.1 or WP_009380158.1

23. 4-aminobutyrate transaminase, EC 2.6.1.19
   4-Aminobutanoate + 2-Oxoglutarate => L-Glutamate + Succinic semialdehyde  (cytosol)
   Genes: WP_009377684.1 or WP_009380450.1 or WP_009381074.1

24. Succinate-semialdehyde dehydrogenase (NAD), EC 1.2.1.24
   H2O + NAD+ + Succinic semialdehyde => 2 H+ + NADH + Succinate  (cytosol)
   Genes: WP_009376385.1 or WP_009376400.1 or WP_009377671.1 or (WP_009376823.1 and WP_009381250.1)

25. Succinate-semialdehyde dehydrogenase (NADP), EC 1.2.1.79
   H2O + NADP+ + Succinic semialdehyde => 2 H+ + NADPH + Succinate  (cytosol)
   Genes: WP_009376385.1 or WP_009376400.1 or WP_009376823.1 or WP_009377671.1 or WP_009381250.1 or (WP_009376823.1 and WP_009381250.1)

26. L Arginine pyruvate transaminase, EC 2.6.1.84
   L-Arginine + Pyruvate <=> L-Alanine + 2-Oxoarginine  (cytosol)

27. Oxoarginine decarboxylase, EC 4.1.1.75
   H+ + 2-Oxoarginine => CO2 + 4-Guanidinobutanal  (cytosol)
   Genes: WP_009379534.1

28. 4 Guanidinobutanoate, EC 1.2.1.54
   H2O + NAD+ + 4-Guanidinobutanal => 2 H+ + NADH + 4 Guanidinobutanoate  (cytosol)
   Genes: WP_009377574.1

29. 4-Guanidinobutanoate amidinohydrolase, EC 3.5.3.7
   H2O + 4 Guanidinobutanoate => 4-Aminobutanoate + Urea  (cytosol)
   Genes: WP_009379532.1

30. Ornithine cyclodeaminase, EC 4.3.1.12
   Ornithine => Ammonium + L-Proline  (cytosol)
   Genes: WP_009376709.1

31. Ornithine Decarboxylase, EC 4.1.1.17
   H+ + Ornithine => CO2 + Putrescine  (cytosol)
   Genes: WP_009376693.1